AGORA2 Staphylococcus aureus LVP2: Alanine and aspartate metabolism
Organism: Staphylococcus aureus LVP2
8 reactions and 8 genes.

1. L-alanine dehydrogenase (ALAD_L), EC 1.4.1.1
   L-alanine + H2O + NAD+ => H+ + NADH + Ammonium + Pyruvate  (cytosol)
   Genes: 1278072.4.418.peg or 1278072.4.1595.peg

2. Alanine Racemase (ALAR), EC 5.1.1.1
   L-alanine <=> D-alanine  (cytosol)
   Genes: 1278072.4.524.peg

3. D-alanine--D-alanine ligase (EC 6.3.2.4) (ALAALA)
   2 D-alanine + ATP => ADP + D-Alanyl-D-alanine + H+ + phosphate  (cytosol)

4. Argininosuccinate Lyase (ARGSL), EC 4.3.2.1
   N(omega)-(L-Arginino)succinate <=> L-arginine + Fumarate  (cytosol)
   Genes: 1278072.4.1410_26.peg or 1278072.4.1906_25.peg

5. Argininosuccinate Synthase (ARGSS), EC 6.3.4.5
   L-aspartate + ATP + L-citrulline => AMP + N(omega)-(L-Arginino)succinate + H+ + Diphosphate  (cytosol)
   Genes: 1278072.4.1409_23.peg

6. Asparagine Synthase (Glutamine-Hydrolysing) (ASNS1), EC 6.3.5.4
   L-aspartate + ATP + L-glutamine + H2O => AMP + L-asparagine + L-glutamate + H+ + Diphosphate  (cytosol)

7. L-Asparagine Amidohydrolase / Cyanoamino Acid Metabolism / Nitrogen Metabolism Ec:3.5.1.1 Ec:3.5.1.38 (r0127)
   L-asparagine + H2O => L-aspartate + Ammonium  (cytosol)
   Genes: 1278072.4.1558_15.peg

8. Aspartate Transaminase (ASPTA), EC 2.6.1.1
   2-Oxoglutarate + L-aspartate <=> L-glutamate + Oxaloacetate  (cytosol)
   Genes: 1278072.4.2598.peg

Genes: 1278072.4.418.peg, 1278072.4.1595.peg, 1278072.4.524.peg, 1278072.4.1410_26.peg, 1278072.4.1906_25.peg, 1278072.4.1409_23.peg, 1278072.4.2598.peg, 1278072.4.1558_15.peg